KBase model GCF_000012645.1: Valine, leucine and isoleucine degradation
Organism: Prochlorococcus marinus str. MIT 9312
3 reactions and 1 gene.
The model file names no subsystems; reactions are grouped by the subsystem or pathway that their identifiers have in BiGG, VMH, KEGG or MetaCyc, so a group may be only a fragment of its pathway.

- 2-Oxoglutarate + L-Isoleucine <=> L-Glutamate + 3MOP in the cytosol. L-Isoleucine:2-oxoglutarate aminotransferase (EC 2.6.1.42), encoded by PMT9312_RS04715.
- 2-Oxoglutarate + L-Valine <=> L-Glutamate + 3-Methyl-2-oxobutanoate in the cytosol. L-Valine:2-oxoglutarate aminotransferase (EC 2.6.1.42, 2.6.1.6), encoded by PMT9312_RS04715.
- 2-Oxoglutarate + L-Leucine <=> L-Glutamate + 4MOP in the cytosol. L-Leucine:2-oxoglutarate aminotransferase (EC 2.6.1.42, 2.6.1.6, 2.6.1.67), encoded by PMT9312_RS04715.